One subsystem of RECON1_biomass (MarindeMasLab/22123-computational-precision-medicine-course), a genome-scale metabolic model of Homo sapiens: 6 reactions and 4 genes.
The model file names no subsystems; reactions are grouped by the subsystem or pathway that their identifiers have in BiGG, VMH, KEGG or MetaCyc, so a group may be only a fragment of its pathway.

1. Cytidylate kinase (CMP),nuclear, EC 2.7.4.25, 2.7.4.14
   ATP + CMP ⇌ ADP + CDP  (nucleus)
   Genes: CMPK1
   Rhea 11603, 11601; KEGG R00512; MetaNetX MNXR97047

2. DCMP deaminase, EC 3.5.4.12
   DCMP + H2O + H+ ⇌ DUMP + Ammonium  (cytosol)
   Genes: DCTD
   Rhea 22925, 22927; KEGG R01663; MetaNetX MNXR97185

3. Deoxyuridine kinase (ATP:Deoxyuridine), mitochondrial, EC 2.7.1.145, 2.7.1.21
   ATP + Deoxyuridine → ADP + DUMP + H+  (mitochondria)
   Genes: TK2
   Rhea 28209, 28206; KEGG R02099; MetaNetX MNXR97817

4. DUTP diphosphatase, EC 3.6.1.-, 3.6.1.23, 3.6.1.9
   DUTP + H2O → DUMP + H+ + Diphosphate  (mitochondria)
   Genes: DUT
   Rhea 10251, 10249; KEGG R02100; MetaNetX MNXR97822

5. DUTP diphosphatase, nuclear, EC 3.6.1.-, 3.6.1.23, 3.6.1.9
   DUTP + H2O → DUMP + H+ + Diphosphate  (nucleus)
   Genes: DUT
   Rhea 10251, 10249; KEGG R02100; MetaNetX MNXR97822

6. Thymidine kinase (ATP:thymidine), EC 2.7.1.145, 2.7.1.21
   ATP + Thymidine → ADP + DTMP + H+  (mitochondria)
   Genes: TK2
   Rhea 19130, 19132; KEGG R01567; MetaNetX MNXR104885

Subsystem: Pyrimidine metabolism